# Pyrimidine Deoxyribonucleosides Degradation (SMP0498122)

Organism: Bradyrhizobium elkanii USDA 76
Category: Metabolite Pathway / Metabolic
Propagated by homology from SMP0002075

## Summary
The degradation of deoxycytidine starts with deoxycytidine being introduced into the cytosol through either a nupG or nupC symporter. Once inside, it can can be degrade through water,a hydrogen ion and a deoxycytidien deaminsa resultin in the release of a ammonium and a a deoxyuridine. The deoxyuridine is then degraded through a uracil phosphorylase resulting in the release of a deoxyribose 1-phosphate and a uracil. The degradation of thymidine starts with thymidine being introduced into the cytosol through either a nupG or nupC symporter. Thymidine is then degrades through a phosphorylase resulting in the release of a thymine and a deoxyribose 1-phosphate.